Cardiolipin Biosynthesis CL(a-13:0/i-16:0/i-17:0/i-24:0)[rac] (SMP0440091)

Organism: Homo sapiens
Category: Metabolite Pathway / Metabolic

Summary:
Cardiolipin (CL) is an important component of the inner mitochondrial membrane where it constitutes about 20% of the total lipid composition. It is essential for the optimal function of numerous enzymes that are involved in mitochondrial energy metabolism (Wikipedia). Cardiolipin biosynthesis occurs mainly in the mitochondria, but there also exists an alternative synthesis route for CDP-diacylglycerol that takes place in the endoplasmic reticulum. This second route may supplement this pathway. All membrane-localized enzymes are coloured dark green in the image. First, dihydroxyacetone phosphate (or glycerone phosphate) from glycolysis is used by the cytosolic enzyme glycerol-3-phosphate dehydrogenase [NAD(+)] to synthesize sn-glycerol 3-phosphate. Second, the mitochondrial outer membrane enzyme glycerol-3-phosphate acyltransferase esterifies an acyl-group to the sn-1 position of sn-glycerol 3-phosphate to form 1-acyl-sn-glycerol 3-phosphate (lysophosphatidic acid or LPA). Third, the enzyme 1-acyl-sn-glycerol-3-phosphate acyltransferase converts LPA into phosphatidic acid (PA or 1,2-diacyl-sn-glycerol 3-phosphate) by esterifying an acyl-group to the sn-2 position of the glycerol backbone. PA is then transferred to the inner mitochondrial membrane to continue cardiolipin synthesis. Fourth, magnesium-dependent phosphatidate cytidylyltransferase catalyzes the conversion of PA into CDP-diacylglycerol. Fifth, CDP-diacylglycerol--glycerol-3-phosphate 3-phosphatidyltransferase synthesizes phosphatidylglycerophosphate (PGP). Sixth, phosphatidylglycerophosphatase and protein-tyrosine phosphatase dephosphorylates PGP to form phosphatidylglycerol (PG). Last, cardiolipin synthase catalyzes the synthesis of cardiolipin by transferring a phosphatidyl group from a second CDP-diacylglycerol to PG. It requires a divalent metal cation cofactor.

References:
PMID 16678169, PMID 21173190, PMID 22409430, PMID 18238778, PMID 16460752, PMID 24549054, PMID 7772607, PMID 14702039, PMID 17974005